ReBMGlu (HelgeMonsson/MasterThesis): Pyruvate metabolism
Organism: Escherichia coli str. K-12 substr. MG1655
10 reactions and 37 genes.
The model file names no subsystems; reactions are grouped by the subsystem or pathway that their identifiers have in BiGG, VMH, KEGG or MetaCyc, so a group may be only a fragment of its pathway.

1. Acetate kinase (ACKr), EC 2.7.2.1, 2.7.2.15
   Acetate + ATP <=> Acetyl phosphate + ADP  (cytosol)
   Genes: ackA or purT or tdcD

2. Phosphotransacetylase (PTAr), EC 2.3.1.8
   Acetyl-CoA + Phosphate <=> Acetyl phosphate + Coenzyme A  (cytosol)
   Genes: pta or eutD

3. Acetyl-CoA synthetase (ACS), EC 6.2.1.1
   Acetate + ATP + Coenzyme A => Acetyl-CoA + AMP + Diphosphate  (cytosol)
   Genes: acs

4. Acetaldehyde dehydrogenase (acetylating) (ACALD), EC 1.2.1.10
   Acetaldehyde + Coenzyme A + Nicotinamide adenine dinucleotide <=> Acetyl-CoA + H+ + Nicotinamide adenine dinucleotide - reduced  (cytosol)
   Genes: mhpF or adhE

5. Pyruvate synthase (POR5)
   Coenzyme A + 2 Flavodoxin semi oxidized + Pyruvate <=> Acetyl-CoA + CO2 + 2 Flavodoxin reduced + H+  (cytosol)
   Genes: (ydbK and fldA) or (ydbK and fldB)

6. Alcohol dehydrogenase (ethanol) (ALCD2x), EC 1.1.1.1, 1.1.1.71
   Ethanol + Nicotinamide adenine dinucleotide <=> Acetaldehyde + H+ + Nicotinamide adenine dinucleotide - reduced  (cytosol)
   Genes: adhE or adhP

7. D-lactate dehydrogenase (LDH_D), EC 1.1.1.28
   D-Lactate + Nicotinamide adenine dinucleotide <=> H+ + Nicotinamide adenine dinucleotide - reduced + Pyruvate  (cytosol)
   Genes: ldhA

8. Pyruvate formate lyase (PFL), EC 2.3.1.54
   Coenzyme A + Pyruvate => Acetyl-CoA + Formate  (cytosol)
   Genes: (pflA and pflB) or (pflA and tdcE) or (pflD and pflC) or (pflA and pflB and grcA)

9. Formate-hydrogen lyase (FHL)
   Formate + H+ => CO2 + Hydrogen  (cytosol)
   Genes: (fdhF and hyfI and hyfG and hyfE and hyfB and hyfC and hyfF and hyfJ and hyfH and hyfD and hyfA) or (fdhF and hycD and hycC and hycB and hycF and hycE and hycG) Closed in the default model.

10. Oxaloacetate decarboxylase (OAADC), EC 1.1.1.38, 1.1.1.40, 4.1.1.3
   H+ + Oxaloacetate => CO2 + Pyruvate  (cytosol)
   Genes: eda

Genes: mhpF, adhE, ackA, purT, tdcD, acs, adhP, fdhF, hyfI, hyfG, hyfE, hyfB, hyfC, hyfF, hyfJ, hyfH, hyfD, hyfA, hycD, hycC, hycB, hycF, hycE, hycG, ldhA, eda, pflA, pflB, tdcE, pflD, pflC, grcA, ydbK, fldA, fldB, pta, eutD